Organism: Mus musculus
Category: Metabolic

Description:
A triglyceride (TG, triacylglycerol, TAG, or triacylglyceride) is an ester derived from glycerol and three fatty acids. Triglycerides are the main constituents of body fat in humans and other animals, as well as vegetable fat. They are also present in the blood to enable the bidirectional transference of adipose fat and blood glucose from the liver, and are a major component of human skin oils (Wikipedia). De novo biosynthesis of triglycerides is also known as the phosphatidic acid pathway, and it is mainly associated with the liver and adipose tissue. All membrane-localized enzymes are coloured dark green in the image. First, dihydroxyacetone phosphate (or glycerone phosphate) from glycolysis is used by the cytosolic enzyme glycerol-3-phosphate dehydrogenase [NAD(+)] to synthesize sn-glycerol 3-phosphate. Second, the mitochondrial outer membrane enzyme glycerol-3-phosphate acyltransferase esterifies an acyl-group to the sn-1 position of sn-glycerol 3-phosphate to form 1-acyl-sn-glycerol 3-phosphate (lysophosphatidic acid or LPA). The next three steps are localized to the endoplasmic reticulum membrane. The enzyme 1-acyl-sn-glycerol-3-phosphate acyltransferase converts LPA into phosphatidic acid (1,2-diacyl-sn-glycerol 3-phosphate) by esterifying an acyl-group to the sn-2 position of the glycerol backbone. Next, magnesium-dependent phosphatidate phosphatase catalyzes the conversion of phosphatidic acid into diacylglycerol. Last, the enzyme diacylglycerol O-acyltransferase synthesizes triacylglycerol from diacylglycerol and a fatty acyl-CoA.

Reactions:
1. NADH + Dihydroxyacetone phosphate + Hydrogen Ion => NAD + Glycerol 3-phosphate; catalysed by Glycerol-3-phosphate dehydrogenase [NAD(+)], cytoplasmic (Gpd1)
2. Heneicosanoyl-CoA + Glycerol 3-phosphate => Coenzyme A + LPA(21:0/0:0); catalysed by Glycerol-3-phosphate acyltransferase 1, mitochondrial (Gpam)
3. Transport: LPA(21:0/0:0) [Mitochondrial Outer Membrane] => LPA(21:0/0:0) [Endoplasmic Reticulum Membrane]
4. Anteisotridecanoyl-CoA + LPA(21:0/0:0) => Coenzyme A + PA(21:0/a-13:0); catalysed by 1-acyl-sn-glycerol-3-phosphate acyltransferase beta (Agpat2)
5. Water + PA(21:0/a-13:0) => DG(21:0/a-13:0/0:0) + Phosphate; catalysed by Phosphatidate phosphatase LPIN1 (Lpin1)
6. DG(21:0/a-13:0/0:0) + Isodocosanoyl-CoA => Coenzyme A + TG(21:0/a-13:0/i-22:0); catalysed by Diacylglycerol O-acyltransferase 1 (Dgat1)

Linked pathways:
Glycolysis via Dihydroxyacetone phosphate

Proteins:
Diacylglycerol O-acyltransferase 1 (Dgat1, Q9Z2A7); Glycerol-3-phosphate acyltransferase 1, mitochondrial (Gpam, Q61586); Phosphatidate phosphatase LPIN1 (Lpin1, Q91ZP3); 1-acyl-sn-glycerol-3-phosphate acyltransferase beta (Agpat2, Q8K3K7); Glycerol-3-phosphate dehydrogenase [NAD(+)], cytoplasmic (Gpd1, P13707)

Metabolites:
Anteisotridecanoyl-CoA; Coenzyme A; DG(21:0/a-13:0/0:0); Dihydroxyacetone phosphate; Glycerol 3-phosphate; Heneicosanoyl-CoA; Hydrogen Ion; Isodocosanoyl-CoA; LPA(21:0/0:0); NAD; NADH; PA(21:0/a-13:0); Phosphate; TG(21:0/a-13:0/i-22:0); Water

Pathway: De Novo Triacylglycerol Biosynthesis TG(21:0/a-13:0/i-22:0) (SMP0102310, PW103350)